akk_GCF_023516715.1 (Zhangjyfree/fast-mic-manuscript): thioredoxin pathway
Organism: an organism or community that the file does not name
3 reactions and 1 gene.

reaction | equation | compartment | EC | gene rule | PMID
rxn05289_c0: NADPH:oxidized-thioredoxin oxidoreductase | H+ + NADPH + trdox → NADP + trdrd | cytosol | 1.8.1.9 | NZ_JAMGSI010000002_1_29 | -
rxn05910_c0: L-cysteine,glutathione:NADP+ oxidoreductase (disulfide-forming) | NADPH + S-Glutathionyl-L-cysteine → NADP + L-Cysteine + GSH | cytosol | 1.8.1.9 | NZ_JAMGSI010000002_1_29 | -
rxn16213_c0: methaneselenol:NADP+ oxidoreductase | 2 H+ + 2 NADPH + Methylselenic acid → 2 H2O + 2 NADP + Methaneselenol | cytosol | 1.8.1.9 | NZ_JAMGSI010000002_1_29 | -